Path2Models BMID000000140277: Lysine degradation
Organism: Streptomyces violaceusniger Tu 4113
12 reactions and 58 genes.
The model assigns no subsystems; reactions are grouped by the KEGG pathway of their KEGG reaction, so a group may be only a fragment of its pathway. Arrows are two-way because the pipeline did not curate directions.

reaction | equation | compartment | EC | gene rule | PMID
(S)-3-Hydroxybutanoyl-CoA hydro-lyase | H2O + crotonoyl-CoA(4-) <-> (S)-3-hydroxybutanoyl-CoA(4-) | intracellular | 4.2.1.-, 4.2.1.116, 4.2.1.17, 4.2.1.55 | Strvi_2826 or Strvi_3824 or Strvi_4082 or Strvi_5548 or Strvi_5754 or Strvi_6046 or Strvi_8710 or MetaCyc_GHK6_748_MONOMER or MetaCyc_GHK6_763_MONOMER or MetaCyc_GHK6_1236_MONOMER or MetaCyc_GHK6_1570_MONOMER or MetaCyc_GHK6_2334_MONOMER or MetaCyc_GHK6_2627_MONOMER or MetaCyc_GHK6_3123_MONOMER or MetaCyc_GHK6_3131_MONOMER or MetaCyc_GHK6_3618_MONOMER or MetaCyc_GHK6_3876_MONOMER or MetaCyc_GHK6_4146_MONOMER or MetaCyc_GHK6_4693_MONOMER or MetaCyc_GHK6_5341_MONOMER or MetaCyc_GHK6_5550_MONOMER or MetaCyc_GHK6_5842_MONOMER or MetaCyc_GHK6_6073_MONOMER or MetaCyc_GHK6_6731_MONOMER or MetaCyc_GHK6_8344_MONOMER or MetaCyc_GHK6_8531_MONOMER | -
(S)-3-Hydroxybutanoyl-CoA:NAD+ oxidoreductase | H(+) + NADH(2-) + acetoacetyl-CoA(4-) <-> (S)-3-hydroxybutanoyl-CoA(4-) + NAD(+) | intracellular | 1.1.1.157, 1.1.1.211, 1.1.1.35 | Strvi_2826 or Strvi_0295 or Strvi_1044 or Strvi_1690 or Strvi_2505 or Strvi_2932 or Strvi_4412 or Strvi_5876 or Strvi_6280 or Strvi_6781 | -
4-Trimethylammoniobutanal:NAD+ 1-oxidoreductase | H2O + NAD(+) + 4-trimethylammoniobutanal <-> 2 H(+) + NADH(2-) + 4-(trimethylammonio)butanoate | intracellular | 1.2.1.3, 1.2.1.47 | Strvi_3149 or Strvi_8918 | -
Butanoyl-CoA:(acceptor) 2,3-oxidoreductase | H(+) + NADH(2-) + crotonoyl-CoA(4-) <-> butanoyl-CoA + NAD(+) | intracellular | 1.3.1.44, 1.3.8.1, 1.3.99.2 | Strvi_0232 or Strvi_3334 or Strvi_6734 or MetaCyc_GHK6_2287_MONOMER or MetaCyc_GHK6_3604_MONOMER | -
butanoyl-CoA:NADP+ 2,3-oxidoreductase | H(+) + crotonoyl-CoA(4-) + NADPH <-> butanoyl-CoA + NADP(+) | intracellular | 1.3.1.86 | - | -
L-lysine,NADPH:oxygen oxidoreductase (6-hydroxylating) | H2O + N(6)-hydroxy-L-lysine zwitterion + NADP(+) <-> dioxygen + NADPH + L-lysinium(1+) | intracellular | 1.14.13.59 | Strvi_1068 or Strvi_7089 or MetaCyc_GHK6_840_MONOMER | -
N6-(L-1,3-Dicarboxypropyl)-L-lysine:NAD+ oxidoreductase | H2O + L-saccharopine + NAD(+) <-> H(+) + NADH(2-) + allysine zwitterion + L-glutamate | intracellular | 1.5.1.9 | MetaCyc_GHK6_6345_MONOMER or MetaCyc_GHK6_8417_MONOMER | -
L-2-aminoadipate:2-oxoglutarate aminotransferase | 2-oxoglutarate + L-2-aminoadipate <-> 2-oxoadipate(2-) + L-glutamate | intracellular | 2.6.1.39 | Strvi_5312 | -
2-Oxoadipate:lipoamde 2-oxidoreductase(decarboxylating and acceptor-succinylating) | 2 H(+) + 2-oxoadipate(2-) + Enzyme N6-(lipoyl)lysine <-> CO(2) + [Dihydrolipoyllysine-residue succinyltransferase] S-glutaryldihydrolipoyllysine | intracellular | 1.2.4.2 | Strvi_1610 | -
Glutaryl-CoA:dihydrolipoamide S-succinyltransferase | dihydrolipoylprotein + glutaryl-CoA(5-) <-> CoA + [Dihydrolipoyllysine-residue succinyltransferase] S-glutaryldihydrolipoyllysine | intracellular | 2.3.1.61 | Strvi_7258 | -
Glutaryl-CoA:(acceptor) 2,3-oxidoreductase (decarboxylating) | CO(2) + crotonoyl-CoA(4-) + a reduced electron-transfer flavoprotein <-> Electron-transferring flavoprotein + glutaryl-CoA(5-) | intracellular | 1.3.8.6, 1.3.99.7 | Strvi_6827 | -
Acetyl-CoA:acetyl-CoA C-acetyltransferase | CoA + acetoacetyl-CoA(4-) <-> 2 acetyl-CoA(4-) | intracellular | 2.3.1.16, 2.3.1.9 | Strvi_1703 or Strvi_2825 or Strvi_3338 or Strvi_3832 or Strvi_5751 or Strvi_7418 or Strvi_8489 | -